SRR9206226.asm1 (Gibbons-Lab/2021_microbiome_course_data): Nitrogen metabolism
Organism: an organism or community that the file does not name
13 reactions and 11 genes.
The model file names no subsystems; reactions are grouped by the subsystem or pathway that their identifiers have in BiGG, VMH, KEGG or MetaCyc, so a group may be only a fragment of its pathway.

- Agmatine + H2O -> N-Carbamoylputrescine + Ammonium in the cytosol. Agmatine deaminase (EC 3.5.3.12), encoded by k141_27_135. Rhea 18037, 18038; KEGG R01416; MetaNetX MNXR95529.
- N-Carbamoylputrescine + 2 H2O + H+ -> Bicarbonate + Ammonium + Putrescine in the cytosol. N-carbamoylputrescine amidohydrolase, encoded by k141_14_345. MetaNetX MNXR96483.
- ATP + Bicarbonate + Urea <-> ADP + Allophanate + H+ + Phosphate in the cytosol. Urea carboxylase (EC 6.3.4.6), encoded by k141_14_6. Rhea 20896, 20897; KEGG R00774; MetaNetX MNXR105149.
- Allophanate + H2O + 3 H+ -> 2 CO2 + 2 Ammonium in the cytosol. Allophanate hydrolase (EC 3.5.1.54), encoded by k141_14_6. Rhea 19029, 19030; KEGG R00005; MetaNetX MNXR95786.
- Allantoin + H2O -> Allantoate + H+ in the cytosol. Allantoinase (EC 3.5.2.5), encoded by k141_27_129 or k141_38_223. Rhea 30819, 30820; MetaNetX MNXR95769.
- CO2 + 5,10-Methylenetetrahydrofolate + Nicotinamide adenine dinucleotide - reduced + Ammonium -> Glycine + Nicotinamide adenine dinucleotide + 5,6,7,8-Tetrahydrofolate in the cytosol. Glycine cleavage system, cytosol (EC 1.4.4.2, 1.8.1.4, 2.1.2.10), encoded by k141_21_149. Rhea 27758, 27759; KEGG R01221; MetaNetX MNXR100330.
- CO2 + H2O <-> Carbonic acid in the cytosol. Carboxylic acid dissociation, encoded by k141_6_85. MetaNetX MNXR138493.
- H+ + Nicotinamide adenine dinucleotide - reduced + Nitrate -> H2O + Nicotinamide adenine dinucleotide + Nitrite in the cytosol. Nitrate reductase (NADH) (EC 1.7.1.1, 1.7.1.2), encoded by k141_9_37. Rhea 17913, 17914; KEGG R00794; MetaNetX MNXR101964.
- 2 H+ [periplasm] + Nitrite [periplasm] + 3 Ubiquinol-8 [cytosol] -> 2 H2O [periplasm] + Ammonium [periplasm] + 3 Ubiquinone-8 [cytosol]. Nitrite Reductase (Ubiquinole-8, periplasm), encoded by k141_5_74. Rhea 29155, 29156; MetaNetX MNXR102064.
- 2 H+ [periplasm] + 3 Menaquinol 8 [cytosol] + Nitrite [periplasm] -> 2 H2O [periplasm] + 3 Menaquinone 8 [cytosol] + Ammonium [periplasm]. Nitrite Reductase (Menaquinole-8, periplasm), encoded by k141_5_74. Rhea 29163, 29164; MetaNetX MNXR102065.
- H2O + 2 H+ + (-)-Ureidoglycolate -> CO2 + Glyoxylate + 2 Ammonium in the cytosol. Ureidoglycolate hydrolase (EC 3.5.1.116, 3.5.3.19), no gene assigned. Rhea 19809, 19810; KEGG R00469; MetaNetX MNXR105091.
- L-Glutamate + H2O + Nicotinamide adenine dinucleotide <-> 2-Oxoglutarate + 2 H+ + Nicotinamide adenine dinucleotide - reduced + Ammonia in the cytosol. Glutamate dehydrogenase (NAD) (EC 1.4.1.2, 1.4.1.3, 1.4.1.4), encoded by k141_14_264. Rhea 15133, 15134; KEGG R00243; MetaNetX MNXR100085.
- 2-Oxoglutarate + 2 Reduced ferredoxin + L-Glutamine + 2 H+ -> 2 Oxidized ferredoxin + 2 L-Glutamate in the cytosol. L-glutamate ferredoxin oxidoreductase (EC 1.4.7.1), encoded by k141_10_32. KEGG R00021; MetaNetX MNXR100245.